A KEGG organism pathway
Organism: Stutzerimonas stutzeri 28a24 (Prokaryotes > Bacteria > other Gammaproteobacteria > Stutzerimonas)
The steps and any description are KEGG's general ones. This genome's genes are matched to them by orthology.
Only part of this genome's gene assignments is listed here.

Genes
- CH92_00675: DNA polymerase I [K02335; EC 2.7.7.7]
- uvrD (CH92_00930): ATP-dependent DNA helicase UvrD/PcrA/SRS2 [K03657; EC 5.6.2.4]
- CH92_03410: excinuclease ABC subunit A [K03701]
- CH92_07535: excinuclease ABC subunit B [K03702]
- uvrC (CH92_11035): excinuclease ABC subunit C [K03703]
- CH92_06705: transcription-repair coupling factor (superfamily II helicase) [K03723; EC 5.6.2.4]

Name of this pathway: Nucleotide excision repair - Stutzerimonas stutzeri 28a24
KEGG pathway pstt03420
Class: Genetic Information Processing > Replication and repair

Nucleotide excision repair (NER) is a mechanism to recognize and repair bulky DNA damage caused by compounds, environmental carcinogens, and exposure to UV-light. In humans hereditary defects in the NER pathway are linked to at least three diseases: xeroderma pigmentosum (XP), Cockayne syndrome (CS), and trichothiodystrophy (TTD). The repair of damaged DNA involves at least 30 polypeptides within two different sub-pathways of NER known as transcription-coupled repair (TCR-NER) and global genome repair (GGR-NER). TCR refers to the expedited repair of lesions located in the actively transcribed strand of genes by RNA polymerase II (RNAP II). In GGR-NER the first step of damage recognition involves XPC-hHR23B complex together with XPE complex (in prokaryotes, uvrAB complex). The following steps of GGR-NER and TCR-NER are similar.
